GPB:bin_000082 (msysbio/microbetag): Redox Metabolism
Organism: an organism or community that the file does not name
3 reactions and 3 genes.
The model file names no subsystems; reactions are grouped by the subsystem or pathway that their identifiers have in BiGG, VMH, KEGG or MetaCyc, so a group may be only a fragment of its pathway.

- Formaldehyde + H2O + NAD+ -> Formate + 2 H+ + NADH in the cytosol. Aldehyde dehydrogenase  formaldehyde  NAD (EC 1.2.1.46), encoded by GPB_bin_000082_GPB_bin_000082_contig_000001_1407.
- Carboxymycobactin T (R=8 carbon, final carbon is carboxyl group) [cytosol] + Iron (Fe3+) [extracellular space] -> Iron(III) chelated carboxymycobactin T (R=8 carbon, final carbon is carboxyl group) [cytosol]. CMCBTFL, encoded by GPB_bin_000082_GPB_bin_000082_contig_000001_2183 and GPB_bin_000082_GPB_bin_000082_contig_000001_355.
- Iron(III) chelated carboxymycobactin T (R=8 carbon, final carbon is carboxyl group) -> Carboxymycobactin T (R=8 carbon, final carbon is carboxyl group) + Iron (Fe3+) + H+ in the cytosol. CMCBTFU, encoded by GPB_bin_000082_GPB_bin_000082_contig_000001_2183 and GPB_bin_000082_GPB_bin_000082_contig_000001_355.